beta-Lactam resistance - Campylobacter jejuni subsp. jejuni 00-2538
KEGG pathway cjeu01501
Organism: Campylobacter jejuni subsp. jejuni 00-2538 (Prokaryotes > Bacteria > Campylobacterota > Campylobacter)
Projected from a reference pathway through KEGG orthologs, so not all of it need apply to this organism.
Class: Human Diseases > Drug resistance: antimicrobial

The beta-lactam antibiotics are the most widely used group of antibiotics, which exert their effect by interfering with the structural crosslinking of peptidoglycans in bacterial cell walls. Over the past decades, a rapid increase in the number of beta-lactam-resistant clinical isolates is observed. Bacterial resistance to beta-lactam antibiotics can be achieved by any of the following strategies: producing inactivating enzymes called beta-lactamases, altering the beta-lactam targets of penicillin-binding proteins (PBPs), reducing transport of beta-lactams into the periplasmic space via changes in porins, and using the mechanisms for exclusion of beta-lactams by way of efflux pumps. Resistance may result from intrinsic properties of organisms, through gene mutations, and through plasmid- and transposon-specified genes.

Interactions and regulation (reference wiring, genes placed by orthology):
Key: -> activation, -| inhibition, => induced expression, =| repressed expression, --- binding, -+- dissociation, ..> indirect effect, -/- lost interaction, ... state change.
N565_00334 [blaOXA-61] -| beta-Lactam antibiotics
beta-Lactam antibiotics -| N565_00543 [mrcA]; N565_00686 [mrdA]; N565_00559 [ftsI]; the complex of N565_00400 [acrA] + N565_01044 [tolC]/N565_00398 [oprM]

Genes:
N565_00400: hemolysin D [K03585]
N565_00398: RND transporter [K18139]
N565_01044: multidrug transporter [K12340]
N565_00543: penicillin-binding protein [K05366; EC 2.4.99.28, 3.4.16.4]
N565_00686: penicillin-binding protein [K05515; EC 3.4.16.4]
N565_00559: penicillin-binding protein [K03587; EC 3.4.16.4]
N565_00334: beta-lactamase [K19210; EC 3.5.2.6]
